Path2Models BMID000000140921: Pyruvate metabolism
Organism: Pediococcus claussenii (strain ATCC BAA-344 / DSM 14800 / JCM 18046 / KCTC 3811 / P06)
22 reactions and 27 genes.
The model assigns no subsystems; reactions are grouped by the KEGG pathway of their KEGG reaction, so a group may be only a fragment of its pathway. Arrows are two-way because the pipeline did not curate directions.

reaction | equation | compartment | EC | gene rule | PMID
Acetyl-CoA:acetyl-CoA C-acetyltransferase | CoA + acetoacetyl-CoA(4-) <=> 2 acetyl-CoA(4-) | intracellular | 2.3.1.16, 2.3.1.9 | PECL_1606 | -
acetaldehyde:NAD+ oxidoreductase (CoA-acetylating) | H(+) + NADH(2-) + acetyl-CoA(4-) <=> CoA + acetaldehyde + NAD(+) | intracellular | 1.2.1.10 | PECL_451 | -
(S)-Lactate:NAD+ oxidoreductase | H(+) + NADH(2-) + pyruvate <=> (S)-lactate + NAD(+) | intracellular | 1.1.1.27 | PECL_1586 or PECL_235 | -
(S)-Lactate:ferricytochrome-c 2-oxidoreductase | 2 H(+) + pyruvate + 2 ferrocytochrome c <=> (S)-lactate + 2 ferricytochrome c | intracellular | 1.1.2.3 | PECL_1586 or PECL_235 | -
(S)-Lactate:oxaloacetate oxidoreductase | pyruvate + (S)-malate <=> (S)-lactate + oxaloacetate | intracellular | 1.1.99.7 | PECL_1586 or PECL_235 | -
Pyruvate:carbon-dioxide ligase (ADP-forming) | pyruvate + ATP + bicarbonate <=> H(+) + oxaloacetate + ADP + phosphate | intracellular | 6.4.1.1 | PECL_76 | -
oxaloacetate carboxy-lyase (pyruvate-forming) | H(+) + oxaloacetate <=> CO(2) + pyruvate | intracellular | 1.1.1.38, 1.1.1.40, 4.1.1.-, 4.1.1.3 | PECL_76 | -
(S)-malate:NAD+ oxidoreductase (decarboxylating) | NAD(+) + (S)-malate <=> NADH(2-) + CO(2) + pyruvate | intracellular | 1.1.1.38, 1.1.1.39, 1.1.1.40, 4.1.1.3 | PECL_1506 or PECL_251 | -
Pyruvate:oxygen 2-oxidoreductase (phosphorylating) | H(+) + pyruvate + dioxygen + phosphate <=> CO(2) + hydrogen peroxide + acetyl phosphate(2-) | intracellular | 1.2.3.3 | PECL_1593 or PECL_734 | -
acetyl-CoA:phosphate acetyltransferase | CoA + acetyl phosphate(2-) <=> acetyl-CoA(4-) + phosphate | intracellular | 2.3.1.8 | PECL_462 | -
Acetyl-CoA:formate C-acetyltransferase | CoA + pyruvate <=> acetyl-CoA(4-) + formate | intracellular | 1.97.1.4, 2.3.1.54 | PECL_236 | -
Acetyl-CoA:carbon-dioxide ligase (ADP-forming) | H(+) + malonyl-CoA(5-) + ADP + phosphate <=> acetyl-CoA(4-) + ATP + bicarbonate | intracellular | 6.4.1.2 | PECL_110 or PECL_112 or PECL_113 or PECL_114 or PECL_365 or PECL_366 or PECL_367 or PECL_368 | -
pyruvate:ferredoxin 2-oxidoreductase (CoA-acetylating) | H(+) + CO(2) + reduced ferredoxin + acetyl-CoA(4-) <=> CoA + oxidized ferredoxin + pyruvate | intracellular | 1.2.7.-, 1.2.7.1 | PECL_236 | -
ATP:pyruvate 2-O-phosphotransferase | pyruvate + ATP <=> H(+) + ADP + phosphoenolpyruvate | intracellular | 2.7.1.40 | PECL_894 or PECL_1546 | -
NTP:pyruvate O2-phosphotransferase | pyruvate + ribonucleoside triphosphate <=> ribonucleoside diphosphate + phosphoenolpyruvate | intracellular | 2.7.1.40 | PECL_894 | -
ATP:pyruvate,water phosphotransferase | H2O + pyruvate + ATP <=> 2 H(+) + AMP + phosphoenolpyruvate + phosphate | intracellular | 2.7.9.2 | PECL_894 | -
(R)-Lactate:NAD+ oxidoreductase | H(+) + NADH(2-) + pyruvate <=> (R)-lactate + NAD(+) | intracellular | 1.1.1.28 | PECL_994 | -
pyruvate:thiamin diphosphate acetaldehydetransferase (decarboxylating) | H(+) + H(+) + pyruvate + Thiamine diphosphate <=> CO(2) + 2-Hydroxyethyl-ThPP | intracellular | 1.2.4.1, 2.2.1.6, 4.1.1.1 | PECL_1359 | -
ATP:acetate phosphotransferase | acetyl phosphate(2-) + ADP <=> acetate + ATP | intracellular | 2.7.2.1, 2.7.2.15 | PECL_1368 or PECL_461 | -
Acetyl phosphate phosphohydrolase | H2O + acetyl phosphate(2-) <=> H(+) + acetate + phosphate | intracellular | 3.6.1.7 | PECL_1116 | -
diphosphate:acetate phosphotransferase | acetyl phosphate(2-) + phosphate <=> diphosphate(3-) + acetate | intracellular | 2.7.2.12 | PECL_1368 or PECL_461 | -
(R)-S-Lactoylglutathione methylglyoxal-lyase (isomerizing) | methylglyoxal + glutathione <=> (R)-S-lactoylglutathionate(1-) | intracellular | 4.4.1.5 | PECL_1511 | -